One subsystem of ArabidopsisCoreModel (emilpaulitz/PCM), a genome-scale metabolic model of Arabidopsis thaliana: 6 reactions and 16 genes.

1. Chorismate pyruvate-lyase (amino-accepting), EC 4.1.3.27
   L-Glutamine + Chorismate => H+ + Pyruvate + L-Glutamate + Anthranilate  (chloroplast)
   Genes: (AT1G24807 [At1g24807] and ASA2 [At2g29690] and AT3G55870 [At3g55870]) or (AT1G24909 [At1g24909] and ASA2 [At2g29690] and AT3G55870 [At3g55870]) or (AT1G24909 [At1g24909] and ASA2 [At2g29690] and AT3G55870 [At3g55870]) or (AT1G24909 [At1g24909] and ASA2 [At2g29690] and AT3G55870 [At3g55870]) or (ASB1 [At1g25220] and ASA2 [At2g29690] and AT3G55870 [At3g55870]) or (AT1G24807 [At1g24807] and ASA2 [At2g29690] and ASA1 [At5g05730]) or (AT1G24909 [At1g24909] and ASA2 [At2g29690] and ASA1 [At5g05730]) or (AT1G24909 [At1g24909] and ASA2 [At2g29690] and ASA1 [At5g05730]) or (AT1G24909 [At1g24909] and ASA2 [At2g29690] and ASA1 [At5g05730]) or (ASB1 [At1g25220] and ASA2 [At2g29690] and ASA1 [At5g05730]) or (ASA2 [At2g29690] and AT3G55870 [At3g55870] and AT5G57890 [At5g57890]) or (ASA2 [At2g29690] and ASA1 [At5g05730] and AT5G57890 [At5g57890])
   KEGG R00986
   Note: GPR curated from Uniprot stating that this enzyme is aheterotetramer, and a phylogenetic tree from an MSA of allgenes from KEGG associated to this reaction to find out whichof the genes not manually curated in Uniprot is an isoform ofwhich manually curated subunit.

2. N-(5-Phospho-D-ribosyl)anthranilate:pyrophosphate phosphoribosyl-transferase, EC 2.4.2.18
   Diphosphate, Pyrophosphate + N-(5-Phospho-D-ribosyl)anthranilate <=> 5-Phosphoribosyl 1-pyrophosphate + Anthranilate  (chloroplast)
   Genes: TRP1 [At5g17990]
   KEGG R01073

3. N-(5-Phospho-beta-D-ribosyl)anthranilate ketol-isomerase, EC 5.3.1.24
   3 H+ + N-(5-Phospho-D-ribosyl)anthranilate => 1-(2-Carboxyphenylamino)-1-deoxy-D-ribulose 5-phosphate  (chloroplast)
   Genes: PAI1 [At1g07780] or PAI3 [At1g29410] or PAI2 [At5g05590]
   KEGG R03509

4. 1-(2-Carboxyphenylamino)-1-deoxy-D-ribulose-5-phosphate carboxy-lyase(cyclizing), EC 4.1.1.48
   1-(2-Carboxyphenylamino)-1-deoxy-D-ribulose 5-phosphate => H2O + CO2 + Indoleglycerol phosphate  (chloroplast)
   Genes: AT2G04400 [At2g04400] or AT5G48220 [At5g48220]
   KEGG R03508

5. (1S,2R)-1-C-(indol-3-yl)glycerol 3-phosphate D-glyceraldehyde-3-phosphate-lyase, EC 4.2.1.20, 4.1.2.8
   Indoleglycerol phosphate <=> 2 H+ + D-Glyceraldehyde 3-phosphate + Indole  (chloroplast)
   Genes: (TSA1 [At3g54640] and TSB2 [At4g27070]) or (TSA1 [At3g54640] and TSB1 [At5g54810])
   KEGG R02340

6. L-serine hydro-lyase (adding indole; L-tryptophan-forming), EC 4.2.1.20
   L-Serine + Indole => H2O + L-Tryptophan  (chloroplast)
   Genes: (TSA1 [At3g54640] and TSB2 [At4g27070]) or (TSA1 [At3g54640] and TSB1 [At5g54810])
   KEGG R00674

Subsystem: Phenylalanine, tyrosine and tryptophan biosynthesis,MetaCyc:L-tryptophan biosynthesis